One subsystem of KBase model GCF_000009925.1, a genome-scale metabolic model of Bacteroides fragilis YCH46: 3 reactions and 5 genes.
The model file names no subsystems; reactions are grouped by the subsystem or pathway that their identifiers have in BiGG, VMH, KEGG or MetaCyc, so a group may be only a fragment of its pathway.

reaction | equation | compartment | EC | gene rule | PMID
ATP:D-fructose-6-phosphate 1-phosphotransferase | ATP + D-fructose-6-phosphate <-> ADP + H+ + D-fructose-1,6-bisphosphate | cytosol | 2.7.1.11 | BF0217 and BF3749 | -
D-Fructose-1,6-bisphosphate 1-phosphohydrolase | H2O + D-fructose-1,6-bisphosphate -> Phosphate + D-fructose-6-phosphate | cytosol | 3.1.3.11 | BF1819 | -
D-fructose-1,6-bisphosphate D-glyceraldehyde-3-phosphate-lyase (glycerone-phosphate-forming) | D-fructose-1,6-bisphosphate <-> Glycerone-phosphate + Glyceraldehyde3-phosphate | cytosol | 4.1.2.13 | BF3299 or BF3251 | -

Genes: BF0217, BF3749, BF1819, BF3299, BF3251

Subsystem: Methane metabolism